Cardiolipin Biosynthesis CL(i-13:0/i-19:0/i-20:0/a-13:0) (SMP0059431, PW060370)

Organism: Homo sapiens
Category: Disease

Description
Cardiolipin (CL) is an important component of the inner mitochondrial membrane where it constitutes about 20% of the total lipid composition. It is essential for the optimal function of numerous enzymes that are involved in mitochondrial energy metabolism. (Wikipedia) Cardiolipin biosynthesis occurs mainly in the mitochondria, but there also exists an alternative synthesis route for CDP-diacylglycerol that takes place in the endoplasmic reticulum. This second route may supplement this pathway. All membrane-localized enzymes are coloured dark green in the image. First, dihydroxyacetone phosphate (or glycerone phosphate) from glycolysis is used by the cytosolic enzyme glycerol-3-phosphate dehydrogenase [NAD(+)] to synthesize sn-glycerol 3-phosphate. Second, the mitochondrial outer membrane enzyme glycerol-3-phosphate acyltransferase esterifies an acyl-group to the sn-1 position of sn-glycerol 3-phosphate to form 1-acyl-sn-glycerol 3-phosphate (lysophosphatidic acid or LPA). Third, the enzyme 1-acyl-sn-glycerol-3-phosphate acyltransferase converts LPA into phosphatidic acid (PA or 1,2-diacyl-sn-glycerol 3-phosphate) by esterifying an acyl-group to the sn-2 position of the glycerol backbone. PA is then transferred to the inner mitochondrial membrane to continue cardiolipin synthesis. Fourth, magnesium-dependent phosphatidate cytidylyltransferase catalyzes the conversion of PA into CDP-diacylglycerol. Fifth, CDP-diacylglycerol--glycerol-3-phosphate 3-phosphatidyltransferase synthesizes phosphatidylglycerophosphate (PGP). Sixth, phosphatidylglycerophosphatase and protein-tyrosine phosphatase dephosphorylates PGP to form phosphatidylglycerol (PG). Last, cardiolipin synthase catalyzes the synthesis of cardiolipin by transferring a phosphatidyl group from a second CDP-diacylglycerol to PG. It requires a divalent metal cation cofactor. Newly synthesized cardiolipins undergo remodeling, a process carried out by the enzyme tafazzin. A mutated tafazzin gene disrupts this post-synthetic remodeling and causes Barth syndrome (BTHS), an X-linked human disease (PMID: 16973164). BTHS patients seem to lack acyl specificity and consequently, many potential cardiolipin species can exist (PMID: 16226238).

Proteins
Phosphatidate cytidylyltransferase 2 (CDS2, O95674); Cardiolipin synthase (CRLS1, Q9UJA2); CDP-diacylglycerol--glycerol-3-phosphate 3-phosphatidyltransferase, mitochondrial (PGS1, Q32NB8); Glycerol-3-phosphate acyltransferase 1, mitochondrial (GPAM, Q9HCL2); Glycerol-3-phosphate dehydrogenase [NAD(+)], cytoplasmic (GPD1, P21695); Phosphatidylglycerophosphatase and protein-tyrosine phosphatase 1 (PTPMT1, Q8WUK0); 1-acyl-sn-glycerol-3-phosphate acyltransferase epsilon (AGPAT5, Q9NUQ2)

Metabolites
CDP-DG(i-13:0/i-19:0); CDP-DG(i-20:0/a-13:0); CL(i-13:0/i-19:0/i-20:0/a-13:0); Coenzyme A; Cytidine monophosphate; Cytidine triphosphate; Dihydroxyacetone phosphate; Glycerol 3-phosphate; Hydrogen Ion; Isononadecanoyl-CoA; Isotridecanoyl-CoA; LPA(i-13:0/0:0); NAD; NADH; PA(i-13:0/i-19:0); PG(i-13:0/i-19:0); PGP(i-13:0/i-19:0); Phosphate; Pyrophosphate; Water

Steps
1. NADH + Dihydroxyacetone phosphate + Hydrogen Ion => NAD + Glycerol 3-phosphate; enzyme: Glycerol-3-phosphate dehydrogenase [NAD(+)], cytoplasmic (GPD1)
2. Isotridecanoyl-CoA + Glycerol 3-phosphate => Coenzyme A + LPA(i-13:0/0:0); enzyme: Glycerol-3-phosphate acyltransferase 1, mitochondrial (GPAM)
3. LPA(i-13:0/0:0) + Isononadecanoyl-CoA => Coenzyme A + PA(i-13:0/i-19:0); enzyme: 1-acyl-sn-glycerol-3-phosphate acyltransferase epsilon (AGPAT5)
4. Cytidine triphosphate + PA(i-13:0/i-19:0) => CDP-DG(i-13:0/i-19:0) + Pyrophosphate; enzyme: Phosphatidate cytidylyltransferase 2 (CDS2); EC 2.7.7.41
5. CDP-DG(i-13:0/i-19:0) + Glycerol 3-phosphate => PGP(i-13:0/i-19:0) + Cytidine monophosphate; enzyme: CDP-diacylglycerol--glycerol-3-phosphate 3-phosphatidyltransferase, mitochondrial (PGS1); EC 2.7.8.5
6. PGP(i-13:0/i-19:0) + Water => PG(i-13:0/i-19:0) + Phosphate; enzyme: Phosphatidylglycerophosphatase and protein-tyrosine phosphatase 1 (PTPMT1)
7. CDP-DG(i-20:0/a-13:0) + PG(i-13:0/i-19:0) => Cytidine monophosphate + CL(i-13:0/i-19:0/i-20:0/a-13:0); enzyme: Cardiolipin synthase (CRLS1)

Linked pathways
Glycolysis via Dihydroxyacetone phosphate

References
PMID 16678169, PMID 21173190, PMID 22409430, PMID 18238778, PMID 16460752, PMID 24549054, PMID 7772607, PMID 14702039, PMID 17974005